One subsystem of Achromobacter xylosoxidans GCA_039674625.1 (cristalzucsd/Achromobacter_xylosoxidans), a genome-scale metabolic model of Achromobacter xylosoxidans: 32 reactions and 23 genes.
The model file names no subsystems; reactions are grouped by the subsystem or pathway that their identifiers have in BiGG, VMH, KEGG or MetaCyc, so a group may be only a fragment of its pathway.

1. Murein D,D-endopeptidase (murein5px4p) (periplasm)
   H2O + Two disacharide linked murein units, pentapeptide crosslinked tetrapeptide (A2pm->D-ala) (middle of chain) → Two linked disacharide pentapeptide and tetrapeptide murein units (uncrosslinked, middle of chain)  (periplasm)
   Genes: G_MEN5397343__46__1 [MEN5397343.1] or G_MEN5398790__46__1 [MEN5398790.1] or G_MEN5401222__46__1 [MEN5401222.1]
   MetaNetX MNXR101436

2. Murein D,D-endopeptidase (murein4px4px4p) (periplasm)
   H2O + Three disacharide linked murein units (tetrapeptide crosslinked tetrapeptide (A2pm->D-ala) & tetrapeptide corsslinked tetrapeptide (A2pm->D-ala)) (middle of chain) → Three disacharide linked murein units (tetrapeptide crosslinked tetrapeptide (A2pm->D-ala), one uncrosslinked tetrapaptide) (middle of chain)  (periplasm)
   Genes: G_MEN5397343__46__1 [MEN5397343.1] or G_MEN5398790__46__1 [MEN5398790.1] or G_MEN5401222__46__1 [MEN5401222.1]
   MetaNetX MNXR143211

3. Murein lytic transglycosylase (murein4px4p4p) (periplasm)
   Three disacharide linked murein units (tetrapeptide crosslinked tetrapeptide (A2pm->D-ala), one uncrosslinked tetrapaptide) (middle of chain) → N-Acetyl-D-glucosamine(anhydrous)N-Acetylmuramyl-tetrapeptide + Two disacharide linked murein units, tetrapeptide corsslinked tetrapeptide (A2pm->D-ala) (middle of chain)  (periplasm)
   Genes: G_MEN5398356__46__1 [MEN5398356.1] or G_MEN5400564__46__1 [MEN5400564.1] or G_MEN5396570__46__1 [MEN5396570.1] or G_MEN5401446__46__1 [MEN5401446.1]
   MetaNetX MNXR143248

4. N-Acetyl-D-glucosamine(anhydrous)N-Acetylmuramyl-tetrapeptide amidase (periplasm)
   H2O + N-Acetyl-D-glucosamine(anhydrous)N-Acetylmuramyl-tetrapeptide → L-alanine-D-glutamate-meso-2,6-diaminoheptanedioate-D-alanine + N-Acetyl-D-glucosamine(anhydrous)N-Acetylmuramic acid  (periplasm)
   Genes: G_MEN5398557__46__1 [MEN5398557.1] or G_MEN5398753__46__1 [MEN5398753.1] or G_MEN5396189__46__1 [MEN5396189.1]
   MetaNetX MNXR95546

5. Tetrapeptide L,D-carboxypeptidase (periplasm)
   H2O + L-alanine-D-glutamate-meso-2,6-diaminoheptanedioate-D-alanine → L-alanine-D-glutamate-meso-2,6-diaminoheptanedioate + D-Alanine  (periplasm)
   Genes: G_MEN5398790__46__1 [MEN5398790.1]
   MetaNetX MNXR95049

6. Tripeptide (LalaDgluMdap) transport via ABC system (periplasm)
   L-alanine-D-glutamate-meso-2,6-diaminoheptanedioate [periplasm] + ATP [cytoplasm] + H2O [cytoplasm] → H+ [cytoplasm] + ADP [cytoplasm] + Phosphate [cytoplasm] + L-alanine-D-glutamate-meso-2,6-diaminoheptanedioate [cytoplasm]
   Genes: (G_MEN5398875__46__1 [MEN5398875.1] and G_MEN5398876__46__1 [MEN5398876.1]) or (G_MEN5398877__46__1 [MEN5398877.1] and G_MEN5396882__46__1 [MEN5396882.1] and G_MEN5399914__46__1 [MEN5399914.1])
   MetaNetX MNXR94970

7. UDP-N-acetylmuramate:L-alanyl-gamma-D-glutamyl-meso-diaminopimelate ligase
   UDP-N-acetylmuramate + ATP + L-alanine-D-glutamate-meso-2,6-diaminoheptanedioate → H+ + ADP + Phosphate + UDP-N-acetylmuramoyl-L-alanyl-D-gamma-glutamyl-meso-2,6-diaminopimelate  (cytoplasm)
   Genes: G_MEN5401276__46__1 [MEN5401276.1]
   MetaNetX MNXR143440

8. L-alanyl-gamma-D-glutamyl-meso-diaminopimelate hydrolase
   H2O + L-alanine-D-glutamate-meso-2,6-diaminoheptanedioate → Meso-2,6-Diaminoheptanedioate + L-alanine-D-glutamate  (cytoplasm)
   Genes: G_MEN5396774__46__1 [MEN5396774.1]
   MetaNetX MNXR101002

9. GlcNAc-anhMurNAc transport in via proton symport (periplasm)
   H+ [periplasm] + N-Acetyl-D-glucosamine(anhydrous)N-Acetylmuramic acid [periplasm] → H+ [cytoplasm] + N-Acetyl-D-glucosamine(anhydrous)N-Acetylmuramic acid [cytoplasm]
   Genes: G_MEN5399227__46__1 [MEN5399227.1]
   MetaNetX MNXR95555

10. N-Acetyl-D-glucosamine(anhydrous)N-Acetylmuramyl beta -1,4-N-acetylglucosaminidase
   N-Acetyl-D-glucosamine(anhydrous)N-Acetylmuramic acid + H2O → N-Acetyl-D-glucosamine + 1,6-anhydrous-N-Acetylmuramate  (cytoplasm)
   Genes: G_MEN5400069__46__1 [MEN5400069.1]
   MetaNetX MNXR95550

11. 1,6-anhydrous-N-Acetylmuramate kinase
   ATP + H2O + 1,6-anhydrous-N-Acetylmuramate → H+ + N-acetylmuramate 6-phosphate + ADP  (cytoplasm)
   Genes: G_MEN5398285__46__1 [MEN5398285.1]
   MetaNetX MNXR95840

12. N-Acetyl-D-glucosamine(anhydrous)N-Acetylmuramyl-tetrapeptide L,D-carboxypeptidase (periplasmic)
   H2O + N-Acetyl-D-glucosamine(anhydrous)N-Acetylmuramyl-tetrapeptide → N-Acetyl-D-glucosamine(anhydrous)N-Acetylmuramyl-tripeptide + D-Alanine  (periplasm)
   Genes: G_MEN5398790__46__1 [MEN5398790.1]
   MetaNetX MNXR95547

13. N-Acetyl-D-glucosamine(anhydrous)N-Acetylmuramyl-tripeptide amidase (periplasm)
   H2O + N-Acetyl-D-glucosamine(anhydrous)N-Acetylmuramyl-tripeptide → L-alanine-D-glutamate-meso-2,6-diaminoheptanedioate + N-Acetyl-D-glucosamine(anhydrous)N-Acetylmuramic acid  (periplasm)
   Genes: G_MEN5398557__46__1 [MEN5398557.1] or G_MEN5398753__46__1 [MEN5398753.1] or G_MEN5396189__46__1 [MEN5396189.1]
   MetaNetX MNXR95543

14. GlcNAc-anhMurNAc tripeptide transport in via proton symport (periplasm)
   H+ [periplasm] + N-Acetyl-D-glucosamine(anhydrous)N-Acetylmuramyl-tripeptide [periplasm] → H+ [cytoplasm] + N-Acetyl-D-glucosamine(anhydrous)N-Acetylmuramyl-tripeptide [cytoplasm]
   Genes: G_MEN5399227__46__1 [MEN5399227.1]
   MetaNetX MNXR95545

15. N-Acetyl-D-glucosamine(anhydrous)N-Acetylmuramyl-tripeptide beta -1,4-N-acetylglucosaminidase
   N-Acetyl-D-glucosamine(anhydrous)N-Acetylmuramyl-tripeptide + H2O → 1,6-anhydrous-N-Acetylmuramyl-tripeptide + N-Acetyl-D-glucosamine  (cytoplasm)
   Genes: G_MEN5400069__46__1 [MEN5400069.1]
   MetaNetX MNXR95544

16. Anhydrous-N-Acetylmuramyl-tripeptide amidase
   1,6-anhydrous-N-Acetylmuramyl-tripeptide + H2O → 1,6-anhydrous-N-Acetylmuramate + L-alanine-D-glutamate-meso-2,6-diaminoheptanedioate  (cytoplasm)
   Genes: G_MEN5399464__46__1 [MEN5399464.1]
   MetaNetX MNXR95792

17. N-Acetyl-D-glucosamine(anhydrous)N-Acetylmuramyl-tripeptide amidase
   N-Acetyl-D-glucosamine(anhydrous)N-Acetylmuramyl-tripeptide + H2O → N-Acetyl-D-glucosamine(anhydrous)N-Acetylmuramic acid + L-alanine-D-glutamate-meso-2,6-diaminoheptanedioate  (cytoplasm)
   Genes: G_MEN5399464__46__1 [MEN5399464.1]
   MetaNetX MNXR95543

18. GlcNAc-anhMurNAc tetrapeptide transport in via proton symport (periplasm)
   H+ [periplasm] + N-Acetyl-D-glucosamine(anhydrous)N-Acetylmuramyl-tetrapeptide [periplasm] → H+ [cytoplasm] + N-Acetyl-D-glucosamine(anhydrous)N-Acetylmuramyl-tetrapeptide [cytoplasm]
   Genes: G_MEN5399227__46__1 [MEN5399227.1]
   MetaNetX MNXR95549

19. N-Acetyl-D-glucosamine(anhydrous)N-Acetylmuramyl-tetrapeptide L,D-carboxypeptidase
   N-Acetyl-D-glucosamine(anhydrous)N-Acetylmuramyl-tetrapeptide + H2O → N-Acetyl-D-glucosamine(anhydrous)N-Acetylmuramyl-tripeptide + D-Alanine  (cytoplasm)
   Genes: G_MEN5397414__46__1 [MEN5397414.1]
   MetaNetX MNXR95547

20. N-Acetyl-D-glucosamine(anhydrous)N-Acetylmuramyl-tetrapeptide beta -1,4-N-acetylglucosaminidase
   N-Acetyl-D-glucosamine(anhydrous)N-Acetylmuramyl-tetrapeptide + H2O → N-Acetyl-D-glucosamine + 1,6-anhydrous-N-Acetylmuramyl-tetrapeptide  (cytoplasm)
   Genes: G_MEN5400069__46__1 [MEN5400069.1]
   MetaNetX MNXR95548

21. Anhydrous-N-Acetylmuramyl-tetrapeptide L,D-carboxypeptidase
   1,6-anhydrous-N-Acetylmuramyl-tetrapeptide + H2O → 1,6-anhydrous-N-Acetylmuramyl-tripeptide + D-Alanine  (cytoplasm)
   Genes: G_MEN5397414__46__1 [MEN5397414.1]
   MetaNetX MNXR95794

22. Anhydrous-N-Acetylmuramyl-tetrapeptide amidase
   1,6-anhydrous-N-Acetylmuramyl-tetrapeptide + H2O → L-alanine-D-glutamate-meso-2,6-diaminoheptanedioate-D-alanine + 1,6-anhydrous-N-Acetylmuramate  (cytoplasm)
   Genes: G_MEN5399464__46__1 [MEN5399464.1]
   MetaNetX MNXR95793

23. Tetrapeptide L,D-carboxypeptidase
   L-alanine-D-glutamate-meso-2,6-diaminoheptanedioate-D-alanine + H2O → D-Alanine + L-alanine-D-glutamate-meso-2,6-diaminoheptanedioate  (cytoplasm)
   Genes: G_MEN5397414__46__1 [MEN5397414.1]
   MetaNetX MNXR95049

24. UDP-N-acetylmuramate:L-alanyl-gamma-D-glutamyl-meso-diaminopimelate-D-alanine ligase
   UDP-N-acetylmuramate + ATP + L-alanine-D-glutamate-meso-2,6-diaminoheptanedioate-D-alanine → H+ + ADP + Phosphate + UDP-N-acetylmuramoyl-L-alanyl-D-gamma-glutamyl-meso-2,6-diaminopimelate-D-alanine  (cytoplasm)
   Genes: G_MEN5401276__46__1 [MEN5401276.1]
   MetaNetX MNXR143441

25. UDP-N-acetylmuramoyl-L-alanyl-D-gamma-glutamyl-meso-2,6-diaminopimelate-D-alanine L,D-carboxypeptidase
   UDP-N-acetylmuramoyl-L-alanyl-D-gamma-glutamyl-meso-2,6-diaminopimelate-D-alanine + H2O → UDP-N-acetylmuramoyl-L-alanyl-D-gamma-glutamyl-meso-2,6-diaminopimelate + D-Alanine  (cytoplasm)
   Genes: G_MEN5397414__46__1 [MEN5397414.1]
   MetaNetX MNXR105116

26. N-Acetyl-D-glucosamine(anhydrous)N-Acetylmuramyl-tetrapeptide amidase
   N-Acetyl-D-glucosamine(anhydrous)N-Acetylmuramyl-tetrapeptide + H2O → L-alanine-D-glutamate-meso-2,6-diaminoheptanedioate-D-alanine + N-Acetyl-D-glucosamine(anhydrous)N-Acetylmuramic acid  (cytoplasm)
   Genes: G_MEN5399464__46__1 [MEN5399464.1]
   MetaNetX MNXR95546

27. Murein D,D-endopeptidase (murein4px4p) (periplasm)
   H2O + Two disacharide linked murein units, tetrapeptide corsslinked tetrapeptide (A2pm->D-ala) (middle of chain) → Two linked disacharide tetrapeptide murein units (uncrosslinked, middle of chain)  (periplasm)
   Genes: G_MEN5398790__46__1 [MEN5398790.1] or G_MEN5397343__46__1 [MEN5397343.1] or G_MEN5398286__46__1 [MEN5398286.1]
   MetaNetX MNXR143210

28. Murein lytic transglycosylase (murein4p4p) (periplasm)
   Two linked disacharide tetrapeptide murein units (uncrosslinked, middle of chain) → 2 N-Acetyl-D-glucosamine(anhydrous)N-Acetylmuramyl-tetrapeptide  (periplasm)
   Genes: G_MEN5398356__46__1 [MEN5398356.1] or G_MEN5400564__46__1 [MEN5400564.1] or G_MEN5396570__46__1 [MEN5396570.1] or G_MEN5401446__46__1 [MEN5401446.1]
   MetaNetX MNXR143245

29. Murein D,D-endopeptidase (murein3px4p) (periplasm)
   Two disacharide linked murein units, tripeptide crosslinked tetrapeptide (A2pm->D-ala) (middle of chain) + H2O → Two linked disacharide tetrapeptide and tripeptide murein units (uncrosslinked, middle of chain)  (periplasm)
   Genes: G_MEN5398790__46__1 [MEN5398790.1] or G_MEN5397343__46__1 [MEN5397343.1] or G_MEN5398286__46__1 [MEN5398286.1]
   MetaNetX MNXR101435

30. Murein lytic transglycosylase (murein4p3p) (periplasm)
   Two linked disacharide tetrapeptide and tripeptide murein units (uncrosslinked, middle of chain) → N-Acetyl-D-glucosamine(anhydrous)N-Acetylmuramyl-tetrapeptide + N-Acetyl-D-glucosamine(anhydrous)N-Acetylmuramyl-tripeptide  (periplasm)
   Genes: G_MEN5398356__46__1 [MEN5398356.1] or G_MEN5400564__46__1 [MEN5400564.1] or G_MEN5396570__46__1 [MEN5396570.1] or G_MEN5401446__46__1 [MEN5401446.1]
   MetaNetX MNXR143246

31. Murein L,D-endopeptidase (murein3px3p) (periplasm)
   H2O + Two disacharide linked murein units, tripeptide crosslinked tripeptide (A2pm->A2pm) (middle of chain) → Two linked disacharide tripeptide murein units (uncrosslinked, middle of chain)  (periplasm)
   Genes: G_MEN5397343__46__1 [MEN5397343.1] or G_MEN5398790__46__1 [MEN5398790.1]
   MetaNetX MNXR143242

32. Murein lytic transglycosylase (murein3p3p) (periplasm)
   Two linked disacharide tripeptide murein units (uncrosslinked, middle of chain) → 2 N-Acetyl-D-glucosamine(anhydrous)N-Acetylmuramyl-tripeptide  (periplasm)
   Genes: G_MEN5398356__46__1 [MEN5398356.1] or G_MEN5400564__46__1 [MEN5400564.1] or G_MEN5396570__46__1 [MEN5396570.1] or G_MEN5401446__46__1 [MEN5401446.1]
   MetaNetX MNXR143247

Subsystem: Murein Recycling